One subsystem of BiGGr 469008_91, a genome-scale metabolic model of Escherichia coli BL21(DE3) (genome 469008.91): 39 reactions and 21 genes.
The model file names no subsystems; reactions are grouped by the subsystem or pathway that their identifiers have in BiGG, VMH, KEGG or MetaCyc, so a group may be only a fragment of its pathway.

1. Guanine transport via diffusion (extracellular to periplasm)
   guanine [extracellular space] <-> guanine [periplasm]
   Genes: EBJEKACP_00369

2. inosine transport via diffusion (extracellular to periplasm)
   inosine [extracellular space] <-> inosine [periplasm]
   Genes: EBJEKACP_00369

3. maltoseMaltotriose transport via diffusion (extracellular to periplasm) irreversible
   maltose [extracellular space] -> maltose [periplasm]
   Genes: EBJEKACP_03977

4. deoxyuridine transport via diffusion (extracellular to periplasm)
   2'-deoxyuridine [extracellular space] <-> 2'-deoxyuridine [periplasm]
   Genes: EBJEKACP_00369

5. aerobactin secretion (to extracellular)
   aerobactinate(3-) [periplasm] + hydron [periplasm] -> aerobactinate(3-) [extracellular space] + hydron [cytosol]

6. uridine transport via diffusion (extracellular to periplasm)
   uridine [extracellular space] <-> uridine [periplasm]
   Genes: EBJEKACP_00369

7. protoheme transport irreversible out via diffusion (periplasm to extracellular)
   ferroheme b(2-) [periplasm] -> ferroheme b(2-) [extracellular space]

8. Fatty acid (dodecanoate) transport via facilitated irreversible diffusion (extracellular to periplasm)
   dodecanoate [extracellular space] -> dodecanoate [periplasm]
   Genes: EBJEKACP_02273

9. Tetradecanoate transport via facilitated irreversible diffusion (extracellular to periplasm)
   tetradecanoate [extracellular space] -> tetradecanoate [periplasm]
   Genes: EBJEKACP_02273

10. Hexadecanoate transport via facilitated irreversible diffusion (extracellular to periplasm)
   hexadecanoate [extracellular space] -> hexadecanoate [periplasm]
   Genes: EBJEKACP_02273

11. Octadecanoate transport via facilitated irreversible diffusion (extracellular to periplasm)
   octadecanoate [extracellular space] -> octadecanoate [periplasm]
   Genes: EBJEKACP_02273

12. Octadecenoate (n-C18:1) transport via facilitated irreversible diffusion (extracellular to periplasm)
   oleate [extracellular space] -> oleate [periplasm]
   Genes: EBJEKACP_02273

13. adenosine transport via diffusion (extracellular to periplasm)
   adenosine [extracellular space] <-> adenosine [periplasm]
   Genes: EBJEKACP_00369

14. deoxyadenosine transport via diffusion (extracellular to periplasm)
   2'-deoxyadenosine [extracellular space] <-> 2'-deoxyadenosine [periplasm]
   Genes: EBJEKACP_00369

15. deoxycytidine transport via diffusion (extracellular to periplasm)
   2'-deoxycytidine [extracellular space] <-> 2'-deoxycytidine [periplasm]
   Genes: EBJEKACP_00369

16. N-acetylneuraminate transport via diffusion (extracellular to periplasm)
   N-acetyl-beta-neuraminate [extracellular space] <-> N-acetyl-beta-neuraminate [periplasm]
   Genes: EBJEKACP_04257 or EBJEKACP_00962 or EBJEKACP_02147

17. copper transport out via proton antiport
   copper(1+) [cytosol] + hydron [extracellular space] -> copper(1+) [extracellular space] + hydron [cytosol]
   Genes: EBJEKACP_00525 and EBJEKACP_00527 and EBJEKACP_00526 and EBJEKACP_00528

18. Tetradecenoate transport via facilitated irreversible diffusion (extracellular to periplasm)
   myristoleate [extracellular space] -> myristoleate [periplasm]
   Genes: EBJEKACP_02273

19. Hexadecenoate transport via facilitated irreversible diffusion (extracellular to periplasm)
   palmitoleate [extracellular space] -> palmitoleate [periplasm]
   Genes: EBJEKACP_02273

20. myo-inositol phosphate transport via diffusion (extracellular to periplasm)
   myo-inositol hexakisphosphate(12-) [extracellular space] -> myo-inositol hexakisphosphate(12-) [periplasm]

21. Chloramphenicol transport via TolC system
   chloramphenicol [periplasm] + hydron [periplasm] -> chloramphenicol [extracellular space] + hydron [cytosol]
   Genes: (EBJEKACP_00425 and EBJEKACP_02931 and EBJEKACP_02373) or (EBJEKACP_00425 and EBJEKACP_02931 and EBJEKACP_00424)

22. Minocycline transport via TolC system
   hydron [periplasm] + minocycline zwitterion [periplasm] -> hydron [cytosol] + minocycline zwitterion [extracellular space]
   Genes: (EBJEKACP_00425 and EBJEKACP_02931 and EBJEKACP_02373) or (EBJEKACP_00425 and EBJEKACP_02931 and EBJEKACP_00424)

23. Doxorubicin transport via TolC system
   doxorubicin [periplasm] + hydron [periplasm] -> doxorubicin [extracellular space] + hydron [cytosol]
   Genes: (EBJEKACP_00425 and EBJEKACP_02931 and EBJEKACP_00424) or (EBJEKACP_00425 and EBJEKACP_02931 and EBJEKACP_02373)

24. Tetracycline transport via TolC system
   hydron [periplasm] + tetracycline zwitterion [periplasm] -> hydron [cytosol] + tetracycline zwitterion [extracellular space]
   Genes: (EBJEKACP_00425 and EBJEKACP_02931 and EBJEKACP_02373) or (EBJEKACP_00425 and EBJEKACP_02931 and EBJEKACP_00424)

25. Methane Transport(extracellular via diffusion)
   methane [extracellular space] <-> methane [periplasm]

26. 2,3-dihydroxypropane 1-sulfonate transport via diffusion
   3-sulfopropanediol(1-) [extracellular space] <-> 3-sulfopropanediol(1-) [periplasm]
   Genes: EBJEKACP_03810

27. 2-Deoxy-D-glucose transport via diffusion (extracellular)
   2-deoxy-D-glucopyranose [extracellular space] <-> 2-deoxy-D-glucopyranose [periplasm]
   Genes: EBJEKACP_01384 or EBJEKACP_00247 or EBJEKACP_02147 or EBJEKACP_00962

28. sulphoquinovose transport via diffusion
   6-sulfo-alpha-D-quinovose(1-) [extracellular space] <-> 6-sulfo-alpha-D-quinovose(1-) [periplasm]
   Genes: EBJEKACP_03810

29. Cob(1)alamin transport via ton system (extermal)
   cob(I)alamin(1-) [extracellular space] + hydron [periplasm] -> cob(I)alamin(1-) [periplasm] + hydron [cytosol]
   Genes: EBJEKACP_01260 and EBJEKACP_02904 and EBJEKACP_02905 and EBJEKACP_03906

30. Cobinamide transport via ton system (extermal)
   cobinamide [extracellular space] + hydron [periplasm] -> cobinamide [periplasm] + hydron [cytosol]
   Genes: EBJEKACP_01260 and EBJEKACP_02904 and EBJEKACP_02905 and EBJEKACP_03906

31. Ai2 transport, outer membrane
   (2R,4S)-2-methyltetrahydrofuran-2,3,3,4-tetrol [extracellular space] <-> (2R,4S)-2-methyltetrahydrofuran-2,3,3,4-tetrol [periplasm]
   Genes: EBJEKACP_02147 or EBJEKACP_00962 or EBJEKACP_00247 or EBJEKACP_01384

32. cesium transport via diffusion
   caesium(1+) [extracellular space] <-> caesium(1+) [periplasm]
   Genes: EBJEKACP_00962 or EBJEKACP_02147 or EBJEKACP_00247 or EBJEKACP_01384

33. Adenosylcobalimin transport via ton system (extermal)
   cobamamide [extracellular space] + hydron [periplasm] -> cobamamide [periplasm] + hydron [cytosol]
   Genes: EBJEKACP_01260 and EBJEKACP_02904 and EBJEKACP_02905 and EBJEKACP_03906

34. methylphosphonic acid transport via diffusion (extracellular to periplasm)
   methylphosphonate(1-) [extracellular space] <-> methylphosphonate(1-) [periplasm]
   Genes: EBJEKACP_00962 or EBJEKACP_00247 or EBJEKACP_02147 or EBJEKACP_01384

35. p-aminobenzoyl glutamate transport via diffusion (extracellular to periplasm)
   N-(4-aminobenzoyl)-L-glutamate [extracellular space] <-> N-(4-aminobenzoyl)-L-glutamate [periplasm]
   Genes: EBJEKACP_00247 or EBJEKACP_01384 or EBJEKACP_02147 or EBJEKACP_00962

36. Novobiocin transport via TolC system
   hydron [periplasm] + novobiocin [periplasm] -> hydron [cytosol] + novobiocin [extracellular space]
   Genes: (EBJEKACP_00425 and EBJEKACP_02931 and EBJEKACP_02373) or (EBJEKACP_00425 and EBJEKACP_02931 and EBJEKACP_00424)

37. Novobiocin transport via diffusion (extracellular to periplasm)
   novobiocin [extracellular space] <-> novobiocin [periplasm]
   Genes: none (spontaneous)

38. Rifampin transport via TolC system
   hydron [periplasm] + rifampicin [periplasm] -> hydron [cytosol] + rifampicin [extracellular space]
   Genes: (EBJEKACP_00425 and EBJEKACP_02931 and EBJEKACP_00424) or (EBJEKACP_00425 and EBJEKACP_02931 and EBJEKACP_02373)

39. Rifampin transport via diffusion (extracellular to periplasm)
   rifampicin [extracellular space] <-> rifampicin [periplasm]
   Genes: none (spontaneous)

Subsystem: Transport, Outer Membrane